Inositol phosphate metabolism in an organism or community that the file does not name
Subsystem of unknown_taxon_SEED_model (freiburgermsu/CommScores), a genome-scale metabolic model of an organism or community that the file does not name. It holds 5 reactions and 7 genes.
The model file names no subsystems; reactions are grouped by the subsystem or pathway that their identifiers have in BiGG, VMH, KEGG or MetaCyc, so a group may be only a fragment of its pathway.

1. 1D myo Inositol 1 phosphate phosphohydrolase (rxn00881_c0), EC 3.1.3.25
   H2O + Inositol 1-phosphate → Phosphate + L-Inositol  (cytosol)
   Genes: PR2_S17_assembly.RAST.CDS.3162 or PR2_S17_assembly.RAST.CDS.3162_mRNA

2. ATP:5-dehydro-2-deoxy-D-gluconate 6-phosphotransferase (rxn03023_c0), EC 2.7.1.92
   ATP + 5-Dehydro-2-deoxy-D-gluconate → ADP + H+ + DKHP  (cytosol)
   Genes: PR2_S17_assembly.RAST.CDS.1880

3. 5 Deoxy glucuranate isomerase (rxn12146_c0), EC 5.3.1.-
   5-Deoxy glucuronic acid ⇌ DKH  (cytosol)
   Genes: (PR2_S17_assembly.RAST.CDS.1878 or PR2_S17_assembly.RAST.CDS.1878_mRNA) or PR2_S17_assembly.RAST.CDS.1878

4. 1D myo Inositol 4 phosphate phosphohydrolase (rxn00882_c0), EC 3.1.3.25
   H2O + Inositol 4-phosphate → Phosphate + L-Inositol  (cytosol)
   Genes: PR2_S17_assembly.RAST.CDS.3162 or PR2_S17_assembly.RAST.CDS.3162_mRNA

5. 2,4,6/3,5-Pentahydroxycyclohexanone hydro-lyase (rxn02007_c0), EC 4.2.1.44
   2-Inosose → H2O + DKDI  (cytosol)
   Genes: PR2_S17_assembly.RAST.CDS.1879 or PR2_S17_assembly.RAST.CDS.1879_mRNA